Reactions with no subsystem in an organism or community that the file does not name (part 2 of 6)
Subsystem of model_updatedBiggDatabase (BioSystemsUM/bit-analysis), a genome-scale metabolic model of an organism or community that the file does not name. It holds 795 reactions and 330 genes.

- 3 h c H+ + 2 nadph c Nicotinamide adenine dinucleotide phosphate - reduced + preq0 c 7-cyano-7-carbaguanine => 2 nadp c Nicotinamide adenine dinucleotide phosphate + preq1 c 7-aminomethyl-7-deazaguanine in the cytosol. 3.0h c+2.0nadph c+preq0 c→2.0nadp c+preq1 c (EC 1.7.1.13), encoded by WP_004090995.
- h c H+ + nadph c Nicotinamide adenine dinucleotide phosphate - reduced + 5dglcn c 5-Dehydro-D-gluconate <=> glcn c D-Gluconate + nadp c Nicotinamide adenine dinucleotide phosphate in the cytosol. 5dglcn c+h c+nadph c⇌glcn c+nadp c (EC 1.1.1.69), encoded by WP_012382419 or WP_004083473 or WP_004089628 or WP_004089106 or WP_004085289.
- h c H+ + nadph c Nicotinamide adenine dinucleotide phosphate - reduced + 3ooctACP c 3-Oxooctanoyl-[acyl-carrier protein] <=> 3hoctACP c (R)-3-Hydroxyoctanoyl-[acyl-carrier protein] + nadp c Nicotinamide adenine dinucleotide phosphate in the cytosol. 3ooctACP c+h c+nadph c⇌3hoctACP c+nadp c (EC 1.1.1.100, 2.3.1.86, 2.3.1.85), encoded by WP_004087583 or WP_012382419 or WP_004083473 or WP_004089628 or WP_004089106 or WP_004085289.
- 3hoctACP c (R)-3-Hydroxyoctanoyl-[acyl-carrier protein] => toct2eACP c Trans-Oct-2-enoyl-[acyl-carrier protein] + h2o c H2O H2O in the cytosol. 3hoctACP c→h2o c+toct2eACP c (EC 2.3.1.86, 2.3.1.85, 4.2.1.59, 4.2.1.58, 4.2.1.61), encoded by WP_004088753 or WP_004089335.
- nadp c Nicotinamide adenine dinucleotide phosphate + mlthf c 5,10-Methylenetetrahydrofolate <=> nadph c Nicotinamide adenine dinucleotide phosphate - reduced + methf c 5,10-Methenyltetrahydrofolate in the cytosol. mlthf c+nadp c⇌methf c+nadph c (EC 1.5.1.5), encoded by WP_004088423.
- h2o c H2O H2O + methf c 5,10-Methenyltetrahydrofolate <=> h c H+ + 10fthf c 10-Formyltetrahydrofolate in the cytosol. h2o c+methf c⇌10fthf c+h c (EC 3.5.4.9, 1.5.1.15), encoded by WP_004088423.
- h2o c H2O H2O + 10fthf c 10-Formyltetrahydrofolate => for c Formate + h c H+ + thf c 5,6,7,8-Tetrahydrofolate in the cytosol. 10fthf c+h2o c→for c+h c+thf c (EC 3.5.1.10), encoded by WP_004572817.
- for c Formate + gar c N1-(5-Phospho-D-ribosyl)glycinamide + atp c ATP C10H12N5O13P3 => pi c Phosphate + adp c ADP C10H12N5O10P2 + h c H+ + fgam c N2-Formyl-N1-(5-phospho-D-ribosyl)glycinamide in the cytosol. atp c+for c+gar c→adp c+fgam c+h c+pi c, encoded by WP_004087416.
- h c H+ + nadph c Nicotinamide adenine dinucleotide phosphate - reduced + uaccg c UDP-N-acetyl-3-O-(1-carboxyvinyl)-D-glucosamine => uamr c UDP-N-acetylmuramate + nadp c Nicotinamide adenine dinucleotide phosphate in the cytosol. h c+nadph c+uaccg c→nadp c+uamr c (EC 1.3.1.98), encoded by WP_004084645.
- 23dhmb c (R)-2,3-Dihydroxy-3-methylbutanoate + nadp c Nicotinamide adenine dinucleotide phosphate <=> h c H+ + nadph c Nicotinamide adenine dinucleotide phosphate - reduced + alac S c (S)-2-Acetolactate in the cytosol. 23dhmb c+nadp c⇌alac S c+h c+nadph c (EC 1.1.1.86, 1.1.1.383), encoded by WP_004572810.
- 2cpr5p c 1-(2-Carboxyphenylamino)-1-deoxy-D-ribulose 5-phosphate + h c H+ => co2 c CO2 CO2 + 3ig3p c C'-(3-Indolyl)-glycerol 3-phosphate + h2o c H2O H2O in the cytosol. 2cpr5p c+h c→3ig3p c+co2 c+h2o c (EC 4.1.1.48), encoded by WP_004572975.
- 3ig3p c C'-(3-Indolyl)-glycerol 3-phosphate => g3p c Glyceraldehyde 3-phosphate + indole c Indole in the cytosol. 3ig3p c→g3p c+indole c (EC 4.1.2.8, 4.2.1.20), no gene assigned.
- r5p c Alpha-D-Ribose 5-phosphate + xu5p D c D-Xylulose 5-phosphate <=> g3p c Glyceraldehyde 3-phosphate + s7p c Sedoheptulose 7-phosphate in the cytosol. r5p c+xu5p D c⇌g3p c+s7p c (EC 2.2.1.1), encoded by WP_004572864.
- h c H+ + g3p c Glyceraldehyde 3-phosphate + pyr c Pyruvate => co2 c CO2 CO2 + dxyl5p c 1-deoxy-D-xylulose 5-phosphate in the cytosol. g3p c+h c+pyr c→co2 c+dxyl5p c (EC 2.2.1.7), encoded by WP_004088288.
- h c H+ + nadph c Nicotinamide adenine dinucleotide phosphate - reduced + dxyl5p c 1-deoxy-D-xylulose 5-phosphate => 2me4p c 2-C-methyl-D-erythritol 4-phosphate + nadp c Nicotinamide adenine dinucleotide phosphate in the cytosol. dxyl5p c+h c+nadph c→2me4p c+nadp c (EC 1.1.1.267), encoded by WP_027700422.
- 2me4p c 2-C-methyl-D-erythritol 4-phosphate + h c H+ + ctp c CTP C9H12N3O14P3 => 4c2me c 4-(cytidine 5'-diphospho)-2-C-methyl-D-erythritol + ppi c Diphosphate in the cytosol. 2me4p c+ctp c+h c→4c2me c+ppi c (EC 2.7.7.60), encoded by WP_004090563.
- 4c2me c 4-(cytidine 5'-diphospho)-2-C-methyl-D-erythritol + atp c ATP C10H12N5O13P3 => adp c ADP C10H12N5O10P2 + h c H+ + 2p4c2me c 2-phospho-4-(cytidine 5'-diphospho)-2-C-methyl-D-erythritol in the cytosol. 4c2me c+atp c→2p4c2me c+adp c+h c (EC 2.7.1.148), encoded by WP_004087397.
- 2p4c2me c 2-phospho-4-(cytidine 5'-diphospho)-2-C-methyl-D-erythritol => cmp c CMP C9H12N3O8P + 2mecdp c 2-C-methyl-D-erythritol 2,4-cyclodiphosphate in the cytosol. 2p4c2me c→2mecdp c+cmp c (EC 4.6.1.12), encoded by WP_004090564.
- nadh c Nicotinamide adenine dinucleotide - reduced + 2mecdp c 2-C-methyl-D-erythritol 2,4-cyclodiphosphate => nad c Nicotinamide adenine dinucleotide + h2mb4p c 1-hydroxy-2-methyl-2-(E)-butenyl 4-diphosphate + h2o c H2O H2O in the cytosol. 2mecdp c+nadh c→h2mb4p c+h2o c+nad c, encoded by WP_004090328.
- h c H+ + nadh c Nicotinamide adenine dinucleotide - reduced + h2mb4p c 1-hydroxy-2-methyl-2-(E)-butenyl 4-diphosphate => nad c Nicotinamide adenine dinucleotide + ipdp c Isopentenyl diphosphate + h2o c H2O H2O in the cytosol. h c+h2mb4p c+nadh c→h2o c+ipdp c+nad c (EC 1.17.1.2), encoded by WP_004088396.
- grdp c Geranyl diphosphate + ipdp c Isopentenyl diphosphate => ppi c Diphosphate + frdp c Farnesyl diphosphate in the cytosol. grdp c+ipdp c→frdp c+ppi c (EC 2.5.1.10), encoded by WP_011098141.
- pheme c Protoheme C34H30FeN4O4 + frdp c Farnesyl diphosphate + h2o c H2O H2O => hemeO c Heme O C49H56FeN4O5 + ppi c Diphosphate in the cytosol. frdp c+h2o c+pheme c→hemeO c+ppi c, encoded by WP_004090646.
- frdp c Farnesyl diphosphate + 8 ipdp c Isopentenyl diphosphate => 8 ppi c Diphosphate + udcpdp c Undecaprenyl diphosphate in the cytosol. frdp c+8.0ipdp c→8.0ppi c+udcpdp c (EC 2.5.1.31), encoded by WP_011097592.
- udcpdp c Undecaprenyl diphosphate + h2o c H2O H2O => pi c Phosphate + h c H+ + udcpp c Undecaprenyl phosphate in the cytosol. h2o c+udcpdp c→h c+pi c+udcpp c, encoded by WP_004572826.
- dhor S c (S)-Dihydroorotate + h2o c H2O H2O <=> h c H+ + cbasp c N-Carbamoyl-L-aspartate in the cytosol. dhor S c+h2o c⇌cbasp c+h c (EC 3.5.2.3), encoded by WP_004087904.
- h c H+ + malACP c Malonyl-[acyl-carrier protein] + myrsACP c Myristoyl-ACP (n-C14:0ACP) => co2 c CO2 CO2 + 3opalmACP c 3-Oxohexadecanoyl-[acyl-carrier protein] + ACP c Acyl carrier protein in the cytosol. h c+malACP c+myrsACP c→3opalmACP c+ACP c+co2 c (EC 2.3.1.86), encoded by WP_011098136.
- aps c Adenosine 5'-phosphosulfate + trdrd c Reduced thioredoxin <=> amp c AMP C10H12N5O7P + 2 h c H+ + trdox c Oxidized thioredoxin + so3 c Sulfite in the cytosol. aps c+trdrd c⇌amp c+2.0h c+so3 c+trdox c (EC 1.8.4.10), encoded by WP_004089016.
- h c H+ + 5fthf c 5-Formyltetrahydrofolate => h2o c H2O H2O + methf c 5,10-Methenyltetrahydrofolate in the cytosol. 5fthf c+h c→h2o c+methf c (EC 2.1.2.10), encoded by WP_004091180.
- h2o c H2O H2O + methf c 5,10-Methenyltetrahydrofolate => h c H+ + 5fthf c 5-Formyltetrahydrofolate in the cytosol. h2o c+methf c→5fthf c+h c (EC 2.1.2.10), encoded by WP_012382734.
- accoa c Acetyl-CoA + 20 h c H+ + 14 nadph c Nicotinamide adenine dinucleotide phosphate - reduced + 7 malcoa c Malonyl CoA C24H33N7O19P3S => 7 co2 c CO2 CO2 + 14 nadp c Nicotinamide adenine dinucleotide phosphate + hdca c Hexadecanoate (n-C16:0) + 6 h2o c H2O H2O + 8 coa c Coenzyme A in the cytosol. accoa c+20.0h c+7.0malcoa c+14.0nadph c→7.0co2 c+8.0coa c+6.0h2o c+hdca c+14.0nadp c (EC 2.3.1.85, 2.3.1.41), no gene assigned.
- nad c Nicotinamide adenine dinucleotide + pyr c Pyruvate + coa c Coenzyme A => accoa c Acetyl-CoA + nadh c Nicotinamide adenine dinucleotide - reduced + co2 c CO2 CO2 in the cytosol. coa c+nad c+pyr c→accoa c+co2 c+nadh c (EC 1.2.4.1, 1.2.1.51, 1.8.1.4, 2.3.1.12), no gene assigned.
- accoa c Acetyl-CoA + oaa c Oxaloacetate + h2o c H2O H2O => h c H+ + cit c Citrate + coa c Coenzyme A in the cytosol. accoa c+h2o c+oaa c→cit c+coa c+h c (EC 2.3.3.3, 2.3.3.1, 2.3.3.16), encoded by WP_004087864.
- cit c Citrate <=> acon C c Cis-Aconitate + h2o c H2O H2O in the cytosol. cit c⇌acon C c+h2o c (EC 4.2.1.3), encoded by WP_011097554 or WP_011097556.
- acon C c Cis-Aconitate + h2o c H2O H2O <=> icit c Isocitrate in the cytosol. acon C c+h2o c⇌icit c (EC 4.2.1.3), encoded by WP_011097554 or WP_011097556.
- cit c Citrate <=> icit c Isocitrate in the cytosol. cit c⇌icit c (EC 4.2.1.3), encoded by WP_011097554.
- ctbt c Crotonobetaine + atp c ATP C10H12N5O13P3 + coa c Coenzyme A => ctbtcoa c Crotonobetainyl-CoA + pi c Phosphate + adp c ADP C10H12N5O10P2 in the cytosol. atp c+coa c+ctbt c→adp c+ctbtcoa c+pi c, encoded by WP_011097553.
- orn c Ornithine + cbp c Carbamoyl phosphate <=> pi c Phosphate + h c H+ + citr L c L-Citrulline in the cytosol. cbp c+orn c⇌citr L c+h c+pi c (EC 2.1.3.3), encoded by WP_004087894.
- h c H+ + ps181 c Phosphatidylserine (dioctadec-11-enoyl, n-C18:1) => co2 c CO2 CO2 + pe181 c Phosphatidylethanolamine (dioctadec-11-enoyl, n-C18:1) in the cytosol. h c+ps181 c→co2 c+pe181 c (EC 4.1.1.65), encoded by WP_011097716.
- pan4p c Pantetheine 4'-phosphate + h c H+ + atp c ATP C10H12N5O13P3 => ppi c Diphosphate + dpcoa c Dephospho-CoA in the cytosol. atp c+h c+pan4p c→dpcoa c+ppi c (EC 2.7.7.3), encoded by WP_004087910.
- atp c ATP C10H12N5O13P3 + dpcoa c Dephospho-CoA => adp c ADP C10H12N5O10P2 + h c H+ + coa c Coenzyme A in the cytosol. atp c+dpcoa c→adp c+coa c+h c (EC 2.7.1.24), encoded by WP_004090385.
- pmcoa c Pimeloyl-CoA + h c H+ + ala L c L-Alanine <=> 8aonn c 8-Amino-7-oxononanoate + co2 c CO2 CO2 + coa c Coenzyme A in the cytosol. ala L c+h c+pmcoa c⇌8aonn c+co2 c+coa c (EC 2.3.1.47), encoded by WP_004090644.
- hdcea c Hexadecenoate (n-C16:1) + atp c ATP C10H12N5O13P3 + coa c Coenzyme A => amp c AMP C10H12N5O7P + ppi c Diphosphate + hdcoa c Hexadecenoyl-CoA (n-C16:1CoA) in the cytosol. atp c+coa c+hdcea c→amp c+hdcoa c+ppi c, encoded by WP_011097553 or WP_004088285.
- h2o c H2O H2O + hdcoa c Hexadecenoyl-CoA (n-C16:1CoA) => h c H+ + hdcea c Hexadecenoate (n-C16:1) + coa c Coenzyme A in the cytosol. h2o c+hdcoa c→coa c+h c+hdcea c, encoded by WP_004088074.
- crn c L-Carnitine + atp c ATP C10H12N5O13P3 + coa c Coenzyme A => pi c Phosphate + adp c ADP C10H12N5O10P2 + crncoa c L-Carnitinyl-CoA in the cytosol. atp c+coa c+crn c→adp c+crncoa c+pi c, encoded by WP_011097553.
- 13dpg c 3-Phospho-D-glyceroyl phosphate + h c H+ + nadph c Nicotinamide adenine dinucleotide phosphate - reduced <=> pi c Phosphate + nadp c Nicotinamide adenine dinucleotide phosphate + g3p c Glyceraldehyde 3-phosphate in the cytosol. 13dpg c+h c+nadph c⇌g3p c+nadp c+pi c (EC 1.2.1.59, 1.2.1.13), encoded by WP_004089784.
- dhap c Dihydroxyacetone phosphate <=> g3p c Glyceraldehyde 3-phosphate in the cytosol. dhap c⇌g3p c (EC 5.3.1.1), encoded by WP_004087940.
- pi c Phosphate + g3p c Glyceraldehyde 3-phosphate + nad c Nicotinamide adenine dinucleotide <=> 13dpg c 3-Phospho-D-glyceroyl phosphate + h c H+ + nadh c Nicotinamide adenine dinucleotide - reduced in the cytosol. g3p c+nad c+pi c⇌13dpg c+h c+nadh c (EC 1.2.1.59, 1.2.1.12), encoded by WP_004089784.
- 3pg c 3-Phospho-D-glycerate + atp c ATP C10H12N5O13P3 <=> 13dpg c 3-Phospho-D-glyceroyl phosphate + adp c ADP C10H12N5O10P2 in the cytosol. 3pg c+atp c⇌13dpg c+adp c (EC 2.7.2.3), encoded by WP_011098278.
- h c H+ + nadph c Nicotinamide adenine dinucleotide phosphate - reduced + opmeACP c 3-Oxo-pimeloyl-[acyl-carrier protein] methyl ester => nadp c Nicotinamide adenine dinucleotide phosphate + hpmeACP c 3-Hydroxypimeloyl-[acyl-carrier protein] methyl ester in the cytosol. h c+nadph c+opmeACP c→hpmeACP c+nadp c, encoded by WP_004087583 or WP_012382419 or WP_004083473 or WP_004089628 or WP_004089106 or WP_004085289.
- hpmeACP c 3-Hydroxypimeloyl-[acyl-carrier protein] methyl ester => h2o c H2O H2O + epmeACP c Enoylpimeloyl-[acyl-carrier protein] methyl ester in the cytosol. hpmeACP c→epmeACP c+h2o c (EC 4.2.1.59), encoded by WP_004089335.
- 3 nadp c Nicotinamide adenine dinucleotide phosphate + h2s c Hydrogen sulfide + 3 h2o c H2O H2O <=> 4 h c H+ + 3 nadph c Nicotinamide adenine dinucleotide phosphate - reduced + so3 c Sulfite in the cytosol. 3.0h2o c+h2s c+3.0nadp c⇌4.0h c+3.0nadph c+so3 c (EC 1.8.1.2), encoded by WP_004089012 or WP_004089014.
- ps160 c Phosphatidylserine (dihexadecanoyl, n-C16:0) + h c H+ => pe160 c Phosphatidylethanolamine (dihexadecanoyl, n-C16:0) + co2 c CO2 CO2 in the cytosol. h c+ps160 c→co2 c+pe160 c (EC 4.1.1.65), encoded by WP_011097716.
- h c H+ + g1p c D-Glucose 1-phosphate + dttp c DTTP C10H13N2O14P3 => ppi c Diphosphate + dtdpglu c DTDPglucose in the cytosol. dttp c+g1p c+h c→dtdpglu c+ppi c (EC 2.7.7.24), encoded by WP_004572935.
- dtdpglu c DTDPglucose => dtdp4d6dg c DTDP-4-dehydro-6-deoxy-D-glucose + h2o c H2O H2O in the cytosol. dtdpglu c→dtdp4d6dg c+h2o c (EC 4.2.1.46), encoded by WP_011097543 or WP_004088689 or WP_004088268.
- h c H+ + Ncbmpts c N-Carbamoylputrescine + 2 h2o c H2O H2O => ptrc c Putrescine + nh4 c Ammonium + hco3 c Bicarbonate in the cytosol. h c+2.0h2o c+Ncbmpts c→hco3 c+nh4 c+ptrc c, encoded by WP_004088445.
- co2 c CO2 CO2 + h2o c H2O H2O <=> h c H+ + hco3 c Bicarbonate in the cytosol. co2 c+h2o c⇌h c+hco3 c (EC 4.2.1.1), encoded by WP_004088218.
- 4 h c H+ + uppg3 c Uroporphyrinogen III => 4 co2 c CO2 CO2 + cpppg3 c Coproporphyrinogen III in the cytosol. 4.0h c+uppg3 c→4.0co2 c+cpppg3 c (EC 4.1.1.37), encoded by WP_004090618.
- 2 h c H+ + cpppg3 c Coproporphyrinogen III + o2 c O2 O2 => 2 co2 c CO2 CO2 + 2 h2o c H2O H2O + pppg9 c Protoporphyrinogen IX in the cytosol. cpppg3 c+2.0h c+o2 c→2.0co2 c+2.0h2o c+pppg9 c (EC 1.3.3.3), encoded by WP_011097474 or WP_038231889.
- 2 h c H+ + nadph c Nicotinamide adenine dinucleotide phosphate - reduced + 1pyr5c c 1-Pyrroline-5-carboxylate => pro L c L-Proline + nadp c Nicotinamide adenine dinucleotide phosphate in the cytosol. 1pyr5c c+2.0h c+nadph c→nadp c+pro L c (EC 1.5.1.2), encoded by WP_004087478.
- nadp c Nicotinamide adenine dinucleotide phosphate + ser L c L-Serine <=> h c H+ + nadph c Nicotinamide adenine dinucleotide phosphate - reduced + 2amsa c 2-Aminomalonate semialdehyde in the cytosol. nadp c+ser L c⇌2amsa c+h c+nadph c (EC 1.1.1.276), encoded by WP_004087583.
- nadp c Nicotinamide adenine dinucleotide phosphate + ser D c D-Serine <=> h c H+ + nadph c Nicotinamide adenine dinucleotide phosphate - reduced + 2amsa c 2-Aminomalonate semialdehyde in the cytosol. nadp c+ser D c⇌2amsa c+h c+nadph c, encoded by WP_004087583.
- h c H+ + malACP c Malonyl-[acyl-carrier protein] + dcaACP c Decanoyl-ACP (n-C10:0ACP) => co2 c CO2 CO2 + ACP c Acyl carrier protein + 3oddecACP c 3-Oxododecanoyl-[acyl-carrier protein] in the cytosol. dcaACP c+h c+malACP c→3oddecACP c+ACP c+co2 c (EC 2.3.1.86), encoded by WP_011098136.
- h c H+ + fmn c FMN C17H19N4O9P + atp c ATP C10H12N5O13P3 => fad c Flavin adenine dinucleotide oxidized + ppi c Diphosphate in the cytosol. atp c+fmn c+h c→fad c+ppi c (EC 2.7.7.2), encoded by WP_011098115.
- ala D c D-Alanine + fad c Flavin adenine dinucleotide oxidized + h2o c H2O H2O => fadh2 c Flavin adenine dinucleotide reduced + pyr c Pyruvate + nh4 c Ammonium in the cytosol. ala D c+fad c+h2o c→fadh2 c+nh4 c+pyr c (EC 1.4.99.1), encoded by WP_004088180.
- sufbcd 2fe2s2 c SufBCD with two bound [2Fe-2S] clusters + 2 h c H+ + fadh2 c Flavin adenine dinucleotide reduced => fad c Flavin adenine dinucleotide oxidized + sufbcd 4fe4s c SufBCD with bound [4Fe-4S] cluster in the cytosol. fadh2 c+2.0h c+sufbcd 2fe2s2 c→fad c+sufbcd 4fe4s c, no gene assigned.
- h c H+ + nadph c Nicotinamide adenine dinucleotide phosphate - reduced + fad c Flavin adenine dinucleotide oxidized => nadp c Nicotinamide adenine dinucleotide phosphate + fadh2 c Flavin adenine dinucleotide reduced in the cytosol. fad c+h c+nadph c→fadh2 c+nadp c (EC 1.5.1.30, 1.5.1.45), no gene assigned.
- pi c Phosphate + nadp c Nicotinamide adenine dinucleotide phosphate + aspsa c L-Aspartate 4-semialdehyde <=> 4pasp c 4-Phospho-L-aspartate + h c H+ + nadph c Nicotinamide adenine dinucleotide phosphate - reduced in the cytosol. aspsa c+nadp c+pi c⇌4pasp c+h c+nadph c (EC 1.2.1.11), encoded by WP_004090657.
- asp L c L-Aspartate + atp c ATP C10H12N5O13P3 <=> 4pasp c 4-Phospho-L-aspartate + adp c ADP C10H12N5O10P2 in the cytosol. asp L c+atp c⇌4pasp c+adp c (EC 2.7.2.4), encoded by WP_012382659.
- r5p c Alpha-D-Ribose 5-phosphate + atp c ATP C10H12N5O13P3 <=> amp c AMP C10H12N5O7P + h c H+ + prpp c 5-Phospho-alpha-D-ribose 1-diphosphate in the cytosol. atp c+r5p c⇌amp c+h c+prpp c (EC 2.7.6.1), encoded by WP_038228533.
- h c H+ + 2 pyr c Pyruvate => co2 c CO2 CO2 + alac S c (S)-2-Acetolactate in the cytosol. h c+2.0pyr c→alac S c+co2 c (EC 2.2.1.6), encoded by WP_004572809.
- 14 h c H+ + 10 nadph c Nicotinamide adenine dinucleotide phosphate - reduced + ivcoa c Isovaleryl-CoA + 5 malcoa c Malonyl CoA C24H33N7O19P3S => 5 co2 c CO2 CO2 + 10 nadp c Nicotinamide adenine dinucleotide phosphate + fa3 c Fatty acid (Iso-C15:0) + 4 h2o c H2O H2O + 6 coa c Coenzyme A in the cytosol. 14.0h c+5.0malcoa c+10.0nadph c+ivcoa c→5.0co2 c+6.0coa c+4.0h2o c+10.0nadp c+fa3 c (EC 2.3.1.41), no gene assigned.
- sucbz c O-Succinylbenzoate + atp c ATP C10H12N5O13P3 + coa c Coenzyme A => amp c AMP C10H12N5O7P + sbzcoa c O-Succinylbenzoyl-CoA + ppi c Diphosphate in the cytosol. atp c+coa c+sucbz c→amp c+ppi c+sbzcoa c (EC 6.2.1.26), encoded by WP_011097553.
- succ c Succinate + atp c ATP C10H12N5O13P3 + coa c Coenzyme A <=> pi c Phosphate + adp c ADP C10H12N5O10P2 + succoa c Succinyl-CoA in the cytosol. atp c+coa c+succ c⇌adp c+pi c+succoa c (EC 6.2.1.5), no gene assigned.
- gly c Glycine + pram c 5-Phospho-beta-D-ribosylamine + atp c ATP C10H12N5O13P3 <=> pi c Phosphate + adp c ADP C10H12N5O10P2 + h c H+ + gar c N1-(5-Phospho-D-ribosyl)glycinamide in the cytosol. atp c+gly c+pram c⇌adp c+gar c+h c+pi c (EC 6.3.4.13), encoded by WP_004089504.
- 2 h c H+ + 3sala c 3-Sulfino-L-alanine => ala L c L-Alanine + so2 c Sulfur dioxide in the cytosol. 3sala c+2.0h c→ala L c+so2 c (EC 4.1.1.12, 4.4.1.1), encoded by WP_004089067.
- pimACP c Pimeloyl-[acyl-carrier protein] + ala L c L-Alanine => 8aonn c 8-Amino-7-oxononanoate + co2 c CO2 CO2 + ACP c Acyl carrier protein in the cytosol. ala L c+pimACP c→8aonn c+ACP c+co2 c (EC 2.3.1.47), encoded by WP_004090644.
- trnaala c TRNA(Ala) + ala L c L-Alanine + atp c ATP C10H12N5O13P3 => amp c AMP C10H12N5O7P + alatrna c L-Alanyl-tRNA(Ala) + ppi c Diphosphate in the cytosol. ala L c+atp c+trnaala c→alatrna c+amp c+ppi c (EC 6.1.1.7), encoded by WP_004087615.
- ala L c L-Alanine <=> ala D c D-Alanine in the cytosol. ala L c⇌ala D c (EC 5.1.1.1), encoded by WP_004088182.
- pydx5p c Pyridoxal 5'-phosphate + ala D c D-Alanine => pyam5p c Pyridoxamine 5'-phosphate + pyr c Pyruvate in the cytosol. ala D c+pydx5p c→pyam5p c+pyr c, encoded by WP_012382734.
- pyam5p c Pyridoxamine 5'-phosphate + h2o c H2O H2O + o2 c O2 O2 => h2o2 c Hydrogen peroxide + pydx5p c Pyridoxal 5'-phosphate + nh4 c Ammonium in the cytosol. h2o c+o2 c+pyam5p c→h2o2 c+nh4 c+pydx5p c (EC 1.4.3.5), encoded by WP_004090626.
- 2 h2o2 c Hydrogen peroxide => 2 h2o c H2O H2O + o2 c O2 O2 in the cytosol. 2.0h2o2 c→2.0h2o c+o2 c (EC 1.11.1.6, 1.11.1.21), encoded by WP_012382660.
- pdx5p c Pyridoxine 5'-phosphate + o2 c O2 O2 <=> h2o2 c Hydrogen peroxide + pydx5p c Pyridoxal 5'-phosphate in the cytosol. o2 c+pdx5p c⇌h2o2 c+pydx5p c (EC 1.4.3.5), encoded by WP_004090626.
- h2o2 c Hydrogen peroxide + trdrd c Reduced thioredoxin => trdox c Oxidized thioredoxin + 2 h2o c H2O H2O in the cytosol. h2o2 c+trdrd c→2.0h2o c+trdox c (EC 1.11.1.16, 1.11.1.15), encoded by WP_004572911 or WP_172632657.
- h c H+ + nadph c Nicotinamide adenine dinucleotide phosphate - reduced + trdox c Oxidized thioredoxin => nadp c Nicotinamide adenine dinucleotide phosphate + trdrd c Reduced thioredoxin in the cytosol. h c+nadph c+trdox c→nadp c+trdrd c (EC 1.6.4.5, 1.8.1.9), encoded by WP_004089132.
- h c H+ + nadph c Nicotinamide adenine dinucleotide phosphate - reduced + 2ahbut c (S)-2-Aceto-2-hydroxybutanoate <=> 23dhmp c (R)-2,3-Dihydroxy-3-methylpentanoate + nadp c Nicotinamide adenine dinucleotide phosphate in the cytosol. 2ahbut c+h c+nadph c⇌23dhmp c+nadp c (EC 1.1.1.86), encoded by WP_004572810.
- 23dhmp c (R)-2,3-Dihydroxy-3-methylpentanoate => h2o c H2O H2O + 2o3mpt c R 2 Oxo 3 methylpentanoate C6H9O3 in the cytosol. 23dhmp c→h2o c+2o3mpt c, encoded by WP_004087662 or WP_004089304.
- 23dhmp c (R)-2,3-Dihydroxy-3-methylpentanoate => 3mop c (S)-3-Methyl-2-oxopentanoate + h2o c H2O H2O in the cytosol. 23dhmp c→3mop c+h2o c (EC 4.2.1.9), encoded by WP_004087662 or WP_004089304.
- akg c 2-Oxoglutarate + ile L c L-Isoleucine <=> glu L c L-Glutamate + 3mop c (S)-3-Methyl-2-oxopentanoate in the cytosol. akg c+ile L c⇌3mop c+glu L c (EC 2.6.1.42), encoded by WP_011097801.
- akg c 2-Oxoglutarate + asp L c L-Aspartate <=> glu L c L-Glutamate + oaa c Oxaloacetate in the cytosol. akg c+asp L c⇌glu L c+oaa c (EC 2.6.1.1), encoded by WP_004088476 or WP_004085070 or WP_004090963.
- glu L c L-Glutamate + acamoxm c N Acetyl L 2 amino 6 oxopimelate C9H11NO6 => akg c 2-Oxoglutarate + 26dapime c N6 Acetyl LL 2 6 diaminopimelate C9H15N2O5 in the cytosol. glu L c+acamoxm c→akg c+26dapime c, encoded by WP_004088476 or WP_004090963.
- akg c 2-Oxoglutarate + tyr L c L-Tyrosine <=> glu L c L-Glutamate + 34hpp c 3-(4-Hydroxyphenyl)pyruvate in the cytosol. akg c+tyr L c⇌34hpp c+glu L c (EC 2.6.1.57, 2.6.1.5, 2.6.1.1, 2.6.1.9), encoded by WP_004085070 or WP_004083408 or WP_004088317.
- glu L c L-Glutamate + 3php c 3-Phosphohydroxypyruvate => pser L c O-Phospho-L-serine + akg c 2-Oxoglutarate in the cytosol. 3php c+glu L c→akg c+pser L c (EC 2.6.1.52), encoded by WP_011098070.
- akg c 2-Oxoglutarate + val L c L-Valine <=> 3mob c 3-Methyl-2-oxobutanoate + glu L c L-Glutamate in the cytosol. akg c+val L c⇌3mob c+glu L c (EC 2.6.1.6, 2.6.1.42), encoded by WP_011097801.
- accoa c Acetyl-CoA + 3mob c 3-Methyl-2-oxobutanoate + h2o c H2O H2O => 3c3hmp c 3-Carboxy-3-hydroxy-4-methylpentanoate + h c H+ + coa c Coenzyme A in the cytosol. 3mob c+accoa c+h2o c→3c3hmp c+coa c+h c (EC 2.3.3.13), encoded by WP_011097913.
- 2ippm c 2-Isopropylmaleate + h2o c H2O H2O <=> 3c3hmp c 3-Carboxy-3-hydroxy-4-methylpentanoate in the cytosol. 2ippm c+h2o c⇌3c3hmp c (EC 4.2.1.33), no gene assigned.
- crn D c D-Carnitine + atp c ATP C10H12N5O13P3 + coa c Coenzyme A => pi c Phosphate + adp c ADP C10H12N5O10P2 + crnDcoa c D-carnitinyl-CoA in the cytosol. atp c+coa c+crn D c→adp c+crnDcoa c+pi c, encoded by WP_011097553.
- skm5p c Shikimate 5-phosphate + pep c Phosphoenolpyruvate <=> pi c Phosphate + 3psme c 5-O-(1-Carboxyvinyl)-3-phosphoshikimate in the cytosol. pep c+skm5p c⇌3psme c+pi c (EC 2.5.1.19), encoded by WP_004091079.
- 3psme c 5-O-(1-Carboxyvinyl)-3-phosphoshikimate => pi c Phosphate + chor c Chorismate in the cytosol. 3psme c→chor c+pi c (EC 4.2.3.5), encoded by WP_004090653.
- chor c Chorismate + gln L c L-Glutamine => 4adcho c 4-amino-4-deoxychorismate + glu L c L-Glutamate in the cytosol. chor c+gln L c→4adcho c+glu L c (EC 2.6.1.85), no gene assigned.
- trnaglu c TRNA (Glu) + glu L c L-Glutamate + atp c ATP C10H12N5O13P3 => amp c AMP C10H12N5O7P + ppi c Diphosphate + glutrna c L-Glutamyl-tRNA(Glu) in the cytosol. atp c+glu L c+trnaglu c→amp c+glutrna c+ppi c (EC 6.1.1.17, 6.1.1.24), encoded by WP_011097706 or WP_004088131.
- h c H+ + nadph c Nicotinamide adenine dinucleotide phosphate - reduced + glutrna c L-Glutamyl-tRNA(Glu) => trnaglu c TRNA (Glu) + nadp c Nicotinamide adenine dinucleotide phosphate + glu1sa c L-Glutamate 1-semialdehyde in the cytosol. glutrna c+h c+nadph c→glu1sa c+nadp c+trnaglu c (EC 1.2.1.70), encoded by WP_004087400.
- glu1sa c L-Glutamate 1-semialdehyde <=> 5aop c 5-Amino-4-oxopentanoate in the cytosol. glu1sa c⇌5aop c (EC 5.4.3.8), encoded by WP_004089531.
- 2 5aop c 5-Amino-4-oxopentanoate => h c H+ + ppbng c Porphobilinogen + 2 h2o c H2O H2O in the cytosol. 2.05aop c→h c+2.0h2o c+ppbng c (EC 4.2.1.24), encoded by WP_004089540.
- h c H+ + asp L c L-Aspartate => ala B c Beta-Alanine + co2 c CO2 CO2 in the cytosol. asp L c+h c→ala B c+co2 c (EC 4.1.1.15, 4.1.1.11), encoded by WP_011097535.
- ala B c Beta-Alanine + pant R c (R)-Pantoate + atp c ATP C10H12N5O13P3 => amp c AMP C10H12N5O7P + h c H+ + pnto R c (R)-Pantothenate + ppi c Diphosphate in the cytosol. ala B c+atp c+pant R c→amp c+h c+pnto R c+ppi c (EC 6.3.2.1), encoded by WP_011097534.
- h c H+ + 4ppcys c N-((R)-4-Phosphopantothenoyl)-L-cysteine => pan4p c Pantetheine 4'-phosphate + co2 c CO2 CO2 in the cytosol. 4ppcys c+h c→co2 c+pan4p c (EC 4.1.1.36), encoded by WP_011097509.
- mthgxl c Methylglyoxal + h c H+ + nadph c Nicotinamide adenine dinucleotide phosphate - reduced => nadp c Nicotinamide adenine dinucleotide phosphate + acetol c Acetol cytosol in the cytosol. h c+mthgxl c+nadph c→acetol c+nadp c, encoded by WP_004089914.
- h c H+ + nadph c Nicotinamide adenine dinucleotide phosphate - reduced + glyald c D-Glyceraldehyde <=> glyc c Glycerol + nadp c Nicotinamide adenine dinucleotide phosphate in the cytosol. glyald c+h c+nadph c⇌glyc c+nadp c (EC 1.1.1.72, 1.1.1.2, 1.1.1.21, 1.1.1.372), encoded by WP_004089914.
- glyc c Glycerol + atp c ATP C10H12N5O13P3 => adp c ADP C10H12N5O10P2 + h c H+ + glyc3p c Glycerol 3-phosphate in the cytosol. atp c+glyc c→adp c+glyc3p c+h c (EC 2.7.1.30), encoded by WP_004088276.
- glyc3p c Glycerol 3-phosphate + ocdcaACP c Octadecanoyl-ACP (n-C18:0ACP) => 1odecg3p c 1-octadecanoyl-sn-glycerol 3-phosphate + ACP c Acyl carrier protein in the cytosol. glyc3p c+ocdcaACP c→1odecg3p c+ACP c (EC 2.3.1.15), no gene assigned.
- hdeACP c Cis-hexadec-9-enoyl-[acyl-carrier protein] (n-C16:1) + glyc3p c Glycerol 3-phosphate => 1hdec9eg3p c 1-hexadec-9-enoyl-sn-glycerol 3-phosphate + ACP c Acyl carrier protein in the cytosol. glyc3p c+hdeACP c→1hdec9eg3p c+ACP c (EC 2.3.1.15), no gene assigned.
- cdpdhdecg c CDP-1,2-dihexadecanoylglycerol + glyc3p c Glycerol 3-phosphate => h c H+ + cmp c CMP C9H12N3O8P + pgp160 c Phosphatidylglycerophosphate (dihexadecanoyl, n-C16:0) in the cytosol. cdpdhdecg c+glyc3p c→cmp c+h c+pgp160 c (EC 2.7.8.5), encoded by WP_004089556.
- cmp c CMP C9H12N3O8P + h2o c H2O H2O => pi c Phosphate + cytd c Cytidine in the cytosol. cmp c+h2o c→cytd c+pi c (EC 3.1.3.5, 3.1.3.91), encoded by WP_004084374.
- cmp c CMP C9H12N3O8P + atp c ATP C10H12N5O13P3 <=> adp c ADP C10H12N5O10P2 + cdp c CDP C9H12N3O11P2 in the cytosol. atp c+cmp c⇌adp c+cdp c (EC 2.7.4.25, 2.7.4.14), encoded by WP_004088434.
- cdp c CDP C9H12N3O11P2 + atp c ATP C10H12N5O13P3 <=> adp c ADP C10H12N5O10P2 + ctp c CTP C9H12N3O14P3 in the cytosol. atp c+cdp c⇌adp c+ctp c (EC 2.7.4.6), encoded by WP_004083578 or WP_004087997.
- kdo c 3-Deoxy-D-manno-2-octulosonate + ctp c CTP C9H12N3O14P3 => ppi c Diphosphate + ckdo c CMP-3-deoxy-D-manno-octulosonate in the cytosol. ctp c+kdo c→ckdo c+ppi c (EC 2.7.7.38), encoded by WP_004089528.
- lipidA c 2,3,2'3'-Tetrakis(beta-hydroxymyristoyl)-D-glucosaminyl-1,6-beta-D-glucosamine 1,4'-bisphosphate + ckdo c CMP-3-deoxy-D-manno-octulosonate => h c H+ + cmp c CMP C9H12N3O8P + kdolipid4 c KDO-lipid IV(A) in the cytosol. ckdo c+lipidA c→cmp c+h c+kdolipid4 c (EC 2.4.99.12), encoded by WP_011097494.
- h c H+ + ps140 c Phosphatidylserine (ditetradecanoyl, n-C14:0) => co2 c CO2 CO2 + pe140 c Phosphatidylethanolamine (ditetradecanoyl, n-C14:0) in the cytosol. h c+ps140 c→co2 c+pe140 c, encoded by WP_011097716.
- 4 h c H+ + sufbcd 4fe4s c SufBCD with bound [4Fe-4S] cluster => 4fe4s c [4Fe-4S] iron-sulfur cluster + sufbcd c SufBCD scaffold complex in the cytosol. 4.0h c+sufbcd 4fe4s c→4fe4s c+sufbcd c, no gene assigned.
- h c H+ + tartr L c L-tartrate => glyc R c (R)-Glycerate + co2 c CO2 CO2 in the cytosol. h c+tartr L c→co2 c+glyc R c (EC 4.1.1.73), encoded by WP_004087529 or WP_011098088.
- 5 h c H+ + 3 nadph c Nicotinamide adenine dinucleotide phosphate - reduced + so3 c Sulfite => 3 nadp c Nicotinamide adenine dinucleotide phosphate + h2s c Hydrogen sulfide + 3 h2o c H2O H2O in the cytosol. 5.0h c+3.0nadph c+so3 c→3.0h2o c+h2s c+3.0nadp c (EC 1.8.1.2), no gene assigned.
- achms c O Acetyl L homoserine C6H11NO4 + h2s c Hydrogen sulfide <=> ac c Acetate + hcys L c L-Homocysteine in the cytosol. h2s c+achms c⇌ac c+hcys L c, encoded by WP_004088196.
- acser c O-Acetyl-L-serine + seln c Selenide <=> ac c Acetate + selcys c Selenocysteine in the cytosol. acser c+seln c⇌ac c+selcys c, encoded by WP_004088146.
- ac c Acetate + atp c ATP C10H12N5O13P3 <=> adp c ADP C10H12N5O10P2 + actp c Acetyl phosphate in the cytosol. ac c+atp c⇌actp c+adp c (EC 2.7.2.1, 2.7.2.15), encoded by WP_004087416.
- acser c O-Acetyl-L-serine + seln c Selenide <=> ac c Acetate + scys L c S-Sulfo-L-cysteine in the cytosol. acser c+seln c⇌ac c+scys L c, encoded by WP_004088146.
- hcys L c L-Homocysteine + ser L c L-Serine => cyst L c L-Cystathionine + h2o c H2O H2O in the cytosol. hcys L c+ser L c→cyst L c+h2o c (EC 4.2.1.22), encoded by WP_004088693 or WP_004088146.
- cyst L c L-Cystathionine + h2o c H2O H2O => 2obut c 2-Oxobutanoate + cys L c L-Cysteine + nh4 c Ammonium in the cytosol. cyst L c+h2o c→2obut c+cys L c+nh4 c (EC 4.4.1.1), encoded by WP_004088196.
- h c H+ + 2obut c 2-Oxobutanoate + pyr c Pyruvate => co2 c CO2 CO2 + 2ahbut c (S)-2-Aceto-2-hydroxybutanoate in the cytosol. 2obut c+h c+pyr c→2ahbut c+co2 c (EC 2.2.1.6), encoded by WP_004572809.
- suchms c O-Succinyl-L-homoserine + h2o c H2O H2O <=> h c H+ + 2obut c 2-Oxobutanoate + succ c Succinate + nh4 c Ammonium in the cytosol. h2o c+suchms c⇌2obut c+h c+nh4 c+succ c (EC 2.5.1.48, 4.2.99.9), encoded by WP_004088196.
- h c H+ + malACP c Malonyl-[acyl-carrier protein] + ddcaACP c Dodecanoyl-ACP (n-C12:0ACP) => co2 c CO2 CO2 + ACP c Acyl carrier protein + 3omrsACP c 3-Oxotetradecanoyl-[acyl-carrier protein] in the cytosol. ddcaACP c+h c+malACP c→3omrsACP c+ACP c+co2 c (EC 2.3.1.86), encoded by WP_011098136.
- h c H+ + 25drapp c 2,5-Diamino-6-(ribosylamino)-4-(3H)-pyrimidinone 5'-phosphate + h2o c H2O H2O => 5apru c 5-Amino-6-(5'-phosphoribosylamino)uracil + nh4 c Ammonium in the cytosol. 25drapp c+h c+h2o c→5apru c+nh4 c (EC 3.5.4.26), encoded by WP_004089675.
- h c H+ + nadph c Nicotinamide adenine dinucleotide phosphate - reduced + 5apru c 5-Amino-6-(5'-phosphoribosylamino)uracil => nadp c Nicotinamide adenine dinucleotide phosphate + 5aprbu c 5-Amino-6-(5'-phosphoribitylamino)uracil in the cytosol. 5apru c+h c+nadph c→5aprbu c+nadp c (EC 1.1.1.193), encoded by WP_004089675.
- 3dhsk c 3-Dehydroshikimate + h c H+ + nadph c Nicotinamide adenine dinucleotide phosphate - reduced <=> nadp c Nicotinamide adenine dinucleotide phosphate + skm c Shikimate in the cytosol. 3dhsk c+h c+nadph c⇌nadp c+skm c (EC 1.1.1.282, 1.1.1.25), encoded by WP_004088679.
- h c H+ + nadph c Nicotinamide adenine dinucleotide phosphate - reduced + dhf c 7,8-Dihydrofolate <=> nadp c Nicotinamide adenine dinucleotide phosphate + thf c 5,6,7,8-Tetrahydrofolate in the cytosol. dhf c+h c+nadph c⇌nadp c+thf c (EC 1.5.1.3), encoded by WP_004091064.
- h c H+ + nadph c Nicotinamide adenine dinucleotide phosphate - reduced + Lglyald c L Glyceraldehyde C3H6O3 <=> glyc c Glycerol + nadp c Nicotinamide adenine dinucleotide phosphate in the cytosol. h c+nadph c+Lglyald c⇌glyc c+nadp c (EC 1.1.1.372), encoded by WP_004089914.
- etoh c Ethanol + nadp c Nicotinamide adenine dinucleotide phosphate <=> acald c Acetaldehyde + h c H+ + nadph c Nicotinamide adenine dinucleotide phosphate - reduced in the cytosol. etoh c+nadp c⇌acald c+h c+nadph c (EC 1.1.1.71, 1.1.1.1, 1.1.1.2, 1.1.1.21, 1.1.1.184), encoded by WP_004090054 or WP_004090975.
- gdp c GDP C10H12N5O11P2 + h c H+ + pep c Phosphoenolpyruvate => pyr c Pyruvate + gtp c GTP C10H12N5O14P3 in the cytosol. gdp c+h c+pep c→gtp c+pyr c (EC 2.7.1.40), encoded by WP_004088137.